Porphyrin and chlorophyll metabolism in Staphylococcus condimenti
Subsystem of KBase model GCF_001618885.1, a genome-scale metabolic model of Staphylococcus condimenti. It holds 21 reactions and 13 genes.
The model file names no subsystems; reactions are grouped by the subsystem or pathway that their identifiers have in BiGG, VMH, KEGG or MetaCyc, so a group may be only a fragment of its pathway.

- 4 H+ + UroporphyrinogenI <-> 4 CO2 + CoproporphyrinogenI in the cytosol. Uroporphyrinogen I carboxy-lyase (EC 4.1.1.37), encoded by A4G25_RS00445.
- 2 5-Aminolevulinate -> 2 H2O + H+ + Porphobilinogen in the cytosol. 5-aminolevulinate hydro-lyase (adding 5-aminolevulinate and cyclizing; porphobilinogen-forming) (EC 4.2.1.24), encoded by A4G25_RS01125.
- H2O + 4 Porphobilinogen -> 4 NH3 + Hydroxymethylbilane in the cytosol. porphobilinogen:(4-[2-carboxyethyl]-3-[carboxymethyl]pyrrol-2-yl)methyltransferase (hydrolysing) (EC 2.5.1.61, 4.3.1.8), encoded by A4G25_RS01115.
- Hydroxymethylbilane <-> H2O + UroporphyrinogenIII in the cytosol. Hydroxymethylbilane hydro-lyase(cyclizing) (EC 4.2.1.75), encoded by A4G25_RS01120.
- 4 H+ + UroporphyrinogenIII <-> 4 CO2 + CoproporphyrinogenIII in the cytosol. Uroporphyrinogen-III carboxy-lyase (EC 4.1.1.37), encoded by A4G25_RS00445.
- O2 + 2 H+ + CoproporphyrinogenIII <-> 2 H2O + 2 CO2 + ProtoporphyrinogenIX in the cytosol. Coproporphyrinogen:oxygen oxidoreductase(decarboxylating) (EC 1.3.3.3), encoded by A4G25_RS01440.
- 3 O2 + 2 ProtoporphyrinogenIX <-> 6 H2O + 2 Protoporphyrin in the cytosol. Protoporphyrinogen-IX:oxygen oxidoreductase (EC 1.3.3.4), encoded by A4G25_RS00455.
- Protoporphyrin + Fe2+ <-> Heme + 2 H+ in the cytosol. protoheme ferro-lyase (protoporphyrin-forming) (EC 4.99.1.1), encoded by A4G25_RS00450.
- H2O + Heme + Farnesyldiphosphate <-> PPi + H+ + hemeO in the cytosol. protoheme IX farnesyltransferase (EC 2.5.1.-), encoded by A4G25_RS04005.
- 5-Aminolevulinate <-> L-Glutamate1-semialdehyde in the cytosol. (S)-4-Amino-5-oxopentanoate 4,5-aminomutase (EC 5.4.3.8), encoded by A4G25_RS01130 and A4G25_RS00165.
- NADPH + H+ + L-Glutamyl-tRNA-Glu <-> NADP + L-Glutamate1-semialdehyde + tRNA-Glu in the cytosol. L-glutamate-semialdehyde: NADP+ oxidoreductase(L-glutamyl-tRNA(Glu)-forming) (EC 1.2.1.70), encoded by A4G25_RS01105.
- ATP + L-Glutamate + tRNA-Glu -> PPi + AMP + H+ + L-Glutamyl-tRNA-Glu in the cytosol. L-Glutamate:tRNA(Glu) ligase (AMP-forming) (EC 6.1.1.17, 6.1.1.24), encoded by A4G25_RS06745.
- O2 + 4 H+ + 4 Fe2+ <-> 2 H2O + 4 fe3 in the cytosol. Fe(II):oxygen oxidoreductase (EC 1.16.3.1), encoded by A4G25_RS11950.
- ATP + H+ + Cobinamide -> Triphosphate + Adenosyl cobinamide in the cytosol. ATP:cobinamide Cobeta-adenosyltransferase (EC 2.5.1.17), no gene assigned.
- ATP + Adenosyl cobinamide -> ADP + H+ + Adenosyl cobinamide phosphate in the cytosol. Adenosyl cobinamide kinase (EC 2.7.1.156), no gene assigned.
- GTP + Adenosyl cobinamide phosphate -> PPi + H+ + Adenosylcobinamide-GDP in the cytosol. Adenosyl cobinamide phosphate guanyltransferase (EC 2.7.7.62), no gene assigned.
- alpha-Ribazole + Adenosylcobinamide-GDP -> H+ + GMP + Calomide in the cytosol. Adenosylcobalamin 5'-phosphate synthase (EC 2.7.8.26), no gene assigned.
- NAD + Precorrin 2 -> NADH + 2 H+ + Sirohydrochlorin in the cytosol. S-Adenosyl-L-methionine:uroporphyrin-III C-methyltransferase (EC 1.3.1.76), no gene assigned.
- Sirohydrochlorin + Fe2+ -> 2 H+ + Siroheme in the cytosol. S-Adenosyl-L-methionine:uroporphyrin-III C-methyltransferase (EC 4.99.1.4), no gene assigned.
- Nicotinate ribonucleotide + Dimethylbenzimidazole -> H+ + Niacin + alpha-Ribazole 5'-phosphate in the cytosol. Nicotinate-nucleotide:dimethylbenzimidazole phospho-D-ribosyltransferase (EC 2.4.2.21), no gene assigned.
- H2O + alpha-Ribazole 5'-phosphate -> Phosphate + alpha-Ribazole in the cytosol. alpha-ribazole 5-phosphate phosphatase (EC 3.1.3.73), no gene assigned.